One subsystem of Enterococcus_faecalis (ChildrenGutMicrobialGEMs), a genome-scale metabolic model of Enterococcus faecalis: 12 reactions.

reaction | equation | compartment | EC | gene rule | PMID
Chorismate hydroxymutase | Chorismate <=> Isochorismate | cytosol | 5.4.4.2 | - | -
2-succinyl-5-enolpyruvyl-6-hydroxy-3-cyclohexene-1-carboxylate | H+ + Isochorismate + 2-Oxoglutarate => CO2 + 2-Succinyl-5-enolpyruvyl-6-hydroxy-3-cyclohexene-1-carboxylate | cytosol | 2.2.1.9 | - | -
2-succinyl-6-hydroxy-2,4-cyclohexadiene-1-carboxylate synthase | 2-Succinyl-5-enolpyruvyl-6-hydroxy-3-cyclohexene-1-carboxylate => Pyruvate + SHCHC | cytosol | 4.2.99.20 | unknown gene | -
O-succinylbenzoate-CoA synthase | SHCHC => H2O + Succinylbenzoate | cytosol | 4.2.1.- | - | -
O-Succinylbenzoate:CoA ligase (AMP-forming) | H+ + ATP + CoA + Succinylbenzoate => AMP + PPi + Succinylbenzoyl-CoA | cytosol | 6.2.1.26 | - | -
rxn05024 | H+ + Succinylbenzoyl-CoA => H2O + 1,4-Dihydroxy-2-naphthoyl-CoA | cytosol | 4.1.3.36 | - | -
rxn03397 | S-Adenosyl-L-methionine + 2-Octaprenyl-6-methoxy-1,4-benzoquinone => H+ + S-Adenosyl-homocysteine + 2-Octaprenyl-3-methyl-6-methoxy-1,4-benzoquinone | cytosol | 2.1.1.- | unknown gene | -
2-Octaprenyl-3-methyl-6-methoxy-1,4-benzoquinone ,NADPH2:oxygen | NADPH + O2 + 2-Octaprenyl-3-methyl-6-methoxy-1,4-benzoquinone => H2O + NADP + 2-Octaprenyl-3-methyl-5-hydroxy-6-methoxy-1,4-benzoquinone | cytosol | 1.14.13.- | unknown gene | -
3-demethylubiquinone-9 3-o-methyltransferase | S-Adenosyl-L-methionine + 2-Octaprenyl-3-methyl-5-hydroxy-6-methoxy-1,4-benzoquinone => S-Adenosyl-homocysteine + Ubiquinone-8 | cytosol | 2.1.1.64 | unknown gene | -
2-octaprenyl-6-hydroxyphenol methylase | S-Adenosyl-L-methionine + 2-Octaprenyl-6-hydroxyphenol => H+ + S-Adenosyl-homocysteine + 2-Octaprenyl-6-methoxyphenol | cytosol | 2.1.1.222 | unknown gene | -
Hydroxybenzoate octaprenyltransferase | Farnesylfarnesylgeraniol + 4-Hydroxybenzoate => PPi + 3-Octaprenyl-4-hydroxybenzoate | cytosol | 2.5.1.- | unknown gene | -
Octaprenyl-hydroxybenzoate decarboxylase | H+ + 3-Octaprenyl-4-hydroxybenzoate => CO2 + 2-Octaprenylphenol | cytosol | 4.1.1.- | unknown gene | -

Subsystem: Ubiquinone and other terpenoid-quinone biosynthesis